One subsystem of Psychrobacter_sp_S7_bc06_testmultiplegenomes (TheMEMOLab/SalmonMicrobialGenomeAtlas_SMGA), a genome-scale metabolic model of an organism or community that the file does not name: 5 reactions and 3 genes.
The model file names no subsystems; reactions are grouped by the subsystem or pathway that their identifiers have in BiGG, VMH, KEGG or MetaCyc, so a group may be only a fragment of its pathway.

1. sn Glycero 3 phosphocholine glycerophosphohydrolase, EC 3.1.4.2, 3.1.4.46
   H2O + Sn-Glycero-3-phosphocholine → H+ + Glycerol 3-phosphate + Choline  (cytosol)
   Genes: Psychrobacter_sp._S7_bc06__testmultiplegenomes.RAST.CDS.1505

2. sn Glycerol 3 phosphate NAD plus 2 oxidoreductase, EC 1.1.1.8, 1.1.1.94
   Nicotinamide adenine dinucleotide + Glycerol 3-phosphate ⇌ H+ + Nicotinamide adenine dinucleotide - reduced + Dihydroxyacetone phosphate  (cytosol)
   Genes: Psychrobacter_sp._S7_bc06__testmultiplegenomes.RAST.CDS.1055

3. sn Glycerol 3 phosphate NADP plus 2 oxidoreductase, EC 1.1.1.94
   Nicotinamide adenine dinucleotide phosphate + Glycerol 3-phosphate ⇌ H+ + Nicotinamide adenine dinucleotide phosphate - reduced + Dihydroxyacetone phosphate  (cytosol)
   Genes: Psychrobacter_sp._S7_bc06__testmultiplegenomes.RAST.CDS.1055

4. sn Glycerol 3 phosphate acceptor 2 oxidoreductase, EC 1.1.5.3, 1.1.99.5
   H+ + Flavin adenine dinucleotide oxidized + Glycerol 3-phosphate ⇌ Flavin adenine dinucleotide reduced + Dihydroxyacetone phosphate  (cytosol)
   Genes: Psychrobacter_sp._S7_bc06__testmultiplegenomes.RAST.CDS.2709

5. sn Glycero 3 phosphoethanolamine glycerophosphohydrolase, EC 3.1.4.2, 3.1.4.46
   H2O + Sn-Glycero-3-phosphoethanolamine → H+ + Glycerol 3-phosphate + Ethanolamine  (cytosol)
   Genes: Psychrobacter_sp._S7_bc06__testmultiplegenomes.RAST.CDS.1505

Subsystem: Glycerophospholipid metabolism